One subsystem of Model Exported from COBRA Toolbox (emilpaulitz/PCM), a genome-scale metabolic model of an organism or community that the file does not name: 6 reactions and 3 genes.

- NADP+ + 2-C-Methyl-D-erythritol_4-phosphate <-> NADPH + H+, proton + 1-Deoxy-D-xylulose_5-phosphate in the chloroplast. 1-deoxy-D-xylulose-5-phosphate_isomeroreductase (EC 1.1.1.267), encoded by ATws_4_5G61160. Rhea 13717, 13718; KEGG R05688; MetaNetX MNXR153413.
- Pyruvate + H+, proton + Glyceraldehyde 3-phosphate -> CO2, carbon dioxide + 1-Deoxy-D-xylulose_5-phosphate in the chloroplast. 1-deoxy-D-xylulose-5-phosphate_synthase (EC 2.2.1.7), encoded by ATws_4_4G19290. Rhea 12605, 12606; KEGG R05636; MetaNetX MNXR153417.
- Cytidine triphosphate + H+, proton + 2-C-Methyl-D-erythritol_4-phosphate <-> Diphosphate, Pyrophosphate + 4-Cytidine_5-diphospho-2-C-methyl-D-erythritol in the chloroplast. 2-C-methyl-D-erythritol 4-phosphate cytidylyltransferase (EC 2.7.7.60), no gene assigned. Rhea 13429, 13430; KEGG R05633; MetaNetX MNXR153215.
- Adenosine 5-triphosphate + 4-Cytidine_5-diphospho-2-C-methyl-D-erythritol -> Adenosine 5-diphosphate + H+, proton + 2-Phospho-4-cytidine_5-diphospho-2-C-methyl-D-erythritol in the chloroplast. CDP-ME_kinase (EC 2.7.1.148), encoded by ATws_4_2G26090. Rhea 18437, 18438; KEGG R05634; MetaNetX MNXR153163.
- H+, proton + 2 Reduced ferredoxin + 2-C-Methyl-D-erythritol 2 4-cyclodiphosphate -> H2O, water + 2 Oxidized ferredoxin + [PR0101] 1-Hydroxy-2-methyl-2-butenyl_4-diphosphate in the chloroplast. (E)-4-hydroxy-3-methylbut-2-enyl-diphosphate synthase (EC 1.17.7.1), no gene assigned. KEGG R08689; MetaNetX MNXR196167.
- [PR0101] Isopentenyl_diphosphate + Dimethylallyl_diphosphate -> Diphosphate, Pyrophosphate + Geranyl_diphosphate in the chloroplast. dimethylallyltranstransferase_d0 (EC 2.5.1.1), no gene assigned. Rhea 22408, 22409; KEGG R01658; MetaNetX MNXR97512.

Genes: ATws_4_4G19290, ATws_4_5G61160, ATws_4_2G26090

Subsystem: terpenoid backbone biosynthesis, MEP/DOXP pathway